One subsystem of SRR9275203.asm1 (Gibbons-Lab/2021_microbiome_course_data), a genome-scale metabolic model of an organism or community that the file does not name: 14 reactions and 13 genes.
The model file names no subsystems; reactions are grouped by the subsystem or pathway that their identifiers have in BiGG, VMH, KEGG or MetaCyc, so a group may be only a fragment of its pathway.

1. Sedoheptulose 1,7-bisphosphate D-glyceraldehyde-3-phosphate-lyase, EC 4.1.2.13
   Sedoheptulose 1,7-bisphosphate <=> Dihydroxyacetone phosphate + D-Erythrose 4-phosphate  (cytosol)
   Genes: k141_74_72

2. Transaldolase, EC 2.2.1.2
   Glyceraldehyde 3-phosphate + Sedoheptulose 7-phosphate <=> D-Erythrose 4-phosphate + D-Fructose 6-phosphate  (cytosol)
   Genes: k141_27_54

3. Transketolase, EC 2.2.1.1
   D-Erythrose 4-phosphate + D-Xylulose 5-phosphate <=> D-Fructose 6-phosphate + Glyceraldehyde 3-phosphate  (cytosol)
   Genes: k141_27_53

4. Transketolase, EC 2.2.1.1
   Alpha-D-Ribose 5-phosphate + D-Xylulose 5-phosphate <=> Glyceraldehyde 3-phosphate + Sedoheptulose 7-phosphate  (cytosol)
   Genes: k141_27_53

5. Glucose 6-phosphate dehydrogenase, EC 1.1.1.363, 1.1.1.49
   D-Glucose 6-phosphate + NADP+ <=> 6-phospho-D-glucono-1,5-lactone + H+ + NADPH  (cytosol)
   Genes: k141_38_25

6. 6-phosphogluconolactonase, EC 3.1.1.31
   6-phospho-D-glucono-1,5-lactone + H2O => 6-Phospho-D-gluconate + H+  (cytosol)
   Genes: k141_38_25 or k141_38_27

7. 6-phosphogluconate dehydratase, EC 4.2.1.12
   6-Phospho-D-gluconate => 2-Dehydro-3-deoxy-D-gluconate 6-phosphate + H2O  (cytosol)
   Genes: k141_38_131 or k141_4_18

8. 2-dehydro-3-deoxy-phosphogluconate aldolase, EC 4.1.2.14, 4.1.2.55
   2-Dehydro-3-deoxy-D-gluconate 6-phosphate => Glyceraldehyde 3-phosphate + Pyruvate  (cytosol)

9. Phosphogluconate dehydrogenase, EC 1.1.1.351, 1.1.1.44
   6-Phospho-D-gluconate + NADP+ => CO2 + NADPH + D-Ribulose 5-phosphate  (cytosol)
   Genes: k141_38_28 or k141_70_40

10. Ribulose 5-phosphate 3-epimerase, EC 5.1.3.1
   D-Ribulose 5-phosphate <=> D-Xylulose 5-phosphate  (cytosol)
   Genes: k141_48_19

11. Phosphoketolase (xylulose-5-phosphate utilizing)
   Phosphate + D-Xylulose 5-phosphate => Acetyl phosphate + Glyceraldehyde 3-phosphate + H2O  (cytosol)
   Genes: k141_48_134

12. Ribose-5-phosphate isomerase, EC 5.3.1.6
   Alpha-D-Ribose 5-phosphate <=> D-Ribulose 5-phosphate  (cytosol)
   Genes: k141_30_127

13. Glucose 6 phosphate isomerase, EC 5.1.3.15, 5.3.1.9
   D-Glucose 6-phosphate <=> Beta D glucose 6 phosphate  (cytosol)
   Genes: k141_70_1

14. Beta-D-Glucose-6-phosphate NADP+ 1-oxoreductase, EC 1.1.1.363, 1.1.1.49
   Beta D glucose 6 phosphate + NADP+ => 6-phospho-D-glucono-1,5-lactone + H+ + NADPH  (cytosol)
   Genes: k141_38_25

Subsystem: Pentose phosphate pathway